Plant polysaccharide degradation in Lachnoclostridium nov ERR1022387
Subsystem of AGORA2 Lachnoclostridium nov ERR1022387, a genome-scale metabolic model of Lachnoclostridium nov ERR1022387, version 2.01. It holds 5 reactions and 6 genes.
Reactions are grouped by the subsystem they have in other AGORA2 strains.

- H2O + Stachyose <=> D-Galactose + Raffinose in the cytoplasm. a-galactosidase (stachyose) (EC 3.2.1.22), encoded by ERR1022387.contigs.RAST.CDS.818 or ERR1022387.contigs.RAST.CDS.2472. MetaNetX MNXR35877.
- H2O + Raffinose => D-Galactose + Sucrose in the cytoplasm. Raffinose galactohydrolase (EC 3.2.1.22), encoded by ERR1022387.contigs.RAST.CDS.818 or ERR1022387.contigs.RAST.CDS.2472. MetaNetX MNXR32322.
- H2O + Sucrose => D-Fructose + D-glucose in the cytoplasm. sucrose hydrolyzing enzyme (EC 3.2.1.26), encoded by ERR1022387.contigs.RAST.CDS.1483. MetaNetX MNXR93687.
- H2O + Raffinose => D-Fructose + Melibiose in the cytoplasm. raffinose hydrolyzing enzyme (EC 3.2.1.26), encoded by ERR1022387.contigs.RAST.CDS.1378 or ERR1022387.contigs.RAST.CDS.1369 or ERR1022387.contigs.RAST.CDS.397. MetaNetX MNXR84097.
- H2O + Melibiose => D-Galactose + D-glucose in the cytoplasm. a-galactosidase (melibiose) (EC 3.2.1.22), encoded by ERR1022387.contigs.RAST.CDS.818 or ERR1022387.contigs.RAST.CDS.2472. MetaNetX MNXR93706.

Genes: ERR1022387.contigs.RAST.CDS.818, ERR1022387.contigs.RAST.CDS.2472, ERR1022387.contigs.RAST.CDS.1378, ERR1022387.contigs.RAST.CDS.1369, ERR1022387.contigs.RAST.CDS.397, ERR1022387.contigs.RAST.CDS.1483